One subsystem of A_bin.23 (SizheQiu/OralMicroIX), a genome-scale metabolic model of an organism or community that the file does not name: 18 reactions and 1 gene.
The model file names no subsystems; reactions are grouped by the subsystem or pathway that their identifiers have in BiGG, VMH, KEGG or MetaCyc, so a group may be only a fragment of its pathway.

reaction | equation | compartment | EC | gene rule | PMID
Acyl-[acyl-carrier-protein] synthetase  (n-C16:0) | Acyl carrier protein + ATP + Hexadecanoate (n-C16:0) => AMP + Palmitoyl-ACP (n-C16:0ACP) + Diphosphate | cytosol | 6.2.1.20 | - | -
D-alanine-D-alanine ligase (reversible) | 2 D-Alanine + ATP <=> ADP + D-Alanyl-D-alanine + H+ + Phosphate | cytosol | 6.3.2.4 | - | -
UDP-N-acetylmuramoyl-L-alanyl-D-glutamyl-meso-2,6-diaminopimeloyl-D-alanyl-D-alanine synthetase | D-Alanyl-D-alanine + ATP + UDP-N-acetylmuramoyl-L-alanyl-D-gamma-glutamyl-meso-2,6-diaminopimelate => ADP + H+ + Phosphate + UDP-N-acetylmuramoyl-L-alanyl-D-glutamyl-meso-2,6-diaminopimeloyl-D-alanyl-D-alanine | cytosol | 6.3.2.10 | - | -
Phospho-N-acetylmuramoyl-pentapeptide-transferase (meso-2,6-diaminopimelate) | Undecaprenyl phosphate + UDP-N-acetylmuramoyl-L-alanyl-D-glutamyl-meso-2,6-diaminopimeloyl-D-alanyl-D-alanine => Undecaprenyl-diphospho-N-acetylmuramoyl-L-alanyl-D-glutamyl-meso-2,6-diaminopimeloyl-D-alanyl-D-alanine + UMP | cytosol | 2.7.8.13 | - | -
UDP-N-acetylglucosamine-N-acetylmuramyl-(pentapeptide)pyrophosphoryl-undecaprenol N-acetylglucosamine transferase | UDP-N-acetyl-D-glucosamine + Undecaprenyl-diphospho-N-acetylmuramoyl-L-alanyl-D-glutamyl-meso-2,6-diaminopimeloyl-D-alanyl-D-alanine => H+ + Undecaprenyl-diphospho-N-acetylmuramoyl-(N-acetylglucosamine)-L-ala-D-glu-meso-2,6-diaminopimeloyl-D-ala-D-ala + UDP | cytosol | 2.4.1.227 | - | -
Fatty-acid-CoA ligase (tetradecenoate transport via vectoral Co-A coupling) | ATP [cytosol] + CoA [cytosol] + H+ [periplasm] + Tetradecenoate (n-C14:1) [periplasm] => AMP [cytosol] + H+ [cytosol] + Diphosphate [cytosol] + Tetradecenoyl-CoA (n-C14:1CoA) [cytosol] | several | - | - | -
Fatty-acid-CoA thioesterase (tetradecenoate) | H2O + Tetradecenoyl-CoA (n-C14:1CoA) => CoA + H+ + Tetradecenoate (n-C14:1) | cytosol | - | - | -
Fatty-acid-CoA ligase (hexadecenoate transport via vectoral Co-A coupling) | ATP [cytosol] + CoA [cytosol] + H+ [periplasm] + Hexadecenoate (n-C16:1) [periplasm] => AMP [cytosol] + H+ [cytosol] + Hexadecenoyl-CoA (n-C16:1CoA) [cytosol] + Diphosphate [cytosol] | several | - | - | -
Fatty-acid-CoA thioesterase (hexadecenoate) | H2O + Hexadecenoyl-CoA (n-C16:1CoA) => CoA + H+ + Hexadecenoate (n-C16:1) | cytosol | - | - | -
Glutamate racemase | D-Glutamate <=> L-Glutamate | cytosol | 5.1.1.3 | k141_230344_length_1190_cov_3_6520_2 | -
UDP-N-acetylenolpyruvoylglucosamine reductase | H+ + NADPH + UDP-N-acetyl-3-O-(1-carboxyvinyl)-D-glucosamine => NADP+ + UDP-N-acetylmuramate | cytosol | 1.3.1.98 | - | -
UDP-N-acetylmuramoyl-L-alanine synthetase | L-Alanine + ATP + UDP-N-acetylmuramate => ADP + H+ + Phosphate + UDP-N-acetylmuramoyl-L-alanine | cytosol | 6.3.2.8 | - | -
UDP-N-acetylmuramoyl-L-alanyl-D-glutamate synthetase | ATP + D-Glutamate + UDP-N-acetylmuramoyl-L-alanine => ADP + H+ + Phosphate + UDP-N-acetylmuramoyl-L-alanyl-D-glutamate | cytosol | 6.3.2.9 | - | -
UDP-N-acetylmuramoyl-L-alanyl-D-glutamyl-meso-2,6-diaminopimelate synthetase | Meso-2,6-Diaminoheptanedioate + ATP + UDP-N-acetylmuramoyl-L-alanyl-D-glutamate => ADP + H+ + Phosphate + UDP-N-acetylmuramoyl-L-alanyl-D-gamma-glutamyl-meso-2,6-diaminopimelate | cytosol | 6.3.2.13 | - | -
Undecaprenyl-diphosphatase | H2O + Undecaprenyl diphosphate => H+ + Phosphate + Undecaprenyl phosphate | cytosol | - | - | -
Glucosamine-1-phosphate N-acetyltransferase | Acetyl-CoA + D-Glucosamine 1-phosphate => N-Acetyl-D-glucosamine 1-phosphate + CoA + H+ | cytosol | 2.3.1.157, 2.3.1.4 | - | -
Glutamine-fructose-6-phosphate transaminase | D-Fructose 6-phosphate + L-Glutamine => D-Glucosamine 6-phosphate + L-Glutamate | cytosol | 2.6.1.16 | - | -
Phosphoglucosamine mutase | D-Glucosamine 1-phosphate <=> D-Glucosamine 6-phosphate | cytosol | 5.4.2.10 | - | -

Subsystem: Cell Envelope Biosynthesis